Butanoate metabolism - Yersinia enterocolitica (type O:5) YE53/03
KEGG pathway yee00650
Organism: Yersinia enterocolitica (type O:5) YE53/03 (Prokaryotes > Bacteria > Enterobacteria > Yersinia)
Genes are placed on KEGG's reference pathway by orthology. The organism may not use every step.
Class: Metabolism > Carbohydrate metabolism

GABA (gamma-Aminobutyrate) shunt (module M00027, partly present):
1. L-Glutamate => 4-Aminobutanoate. L-Glutamate <=> 4-Aminobutanoate + CO2 (R00261, EC 4.1.1.15). Catalysed by glutamate decarboxylase: gadA (YE5303_02691).
2. 4-Aminobutanoate <=> Succinate semialdehyde. Reaction R01648 or R10178. No gene is listed for this step.
3. Succinate semialdehyde => Succinate. Succinate semialdehyde + NAD+ + H2O <=> Succinate + NADH + H+ (R00713, EC 1.2.1.16). Catalysed by succinate-semialdehyde dehydrogenase / glutarate-semialdehyde dehydrogenase: gabD (YE5303_01351). Alternatively: Succinate semialdehyde + NADP+ + H2O <=> Succinate + NADPH + H+ (R00714, EC 1.2.1.16, 1.2.1.79). Catalysed by succinate-semialdehyde dehydrogenase / glutarate-semialdehyde dehydrogenase: gabD.

Further reactions:
Succinate <=> Fumarate. Quinone + Succinate <=> Hydroquinone + Fumarate (R02164, EC 1.3.5.1). Catalysed by succinate dehydrogenase flavoprotein subunit: sdhA (YE5303_33721); succinate dehydrogenase iron-sulfur subunit: sdhB (YE5303_33711); succinate dehydrogenase cytochrome b subunit: cybA (YE5303_33741); succinate dehydrogenase membrane anchor subunit: sdhD (YE5303_33731); succinate dehydrogenase flavoprotein subunit: b4154 (YE5303_29691); succinate dehydrogenase iron-sulfur subunit: b4153 (YE5303_29701); succinate dehydrogenase subunit C: b4152 (YE5303_29711); succinate dehydrogenase subunit D: b4151 (YE5303_29721).
Pyruvate => Acetyl-CoA. Acetyl-CoA + Formate <=> CoA + Pyruvate (R00212, EC 2.3.1.54). Catalysed by formate C-acetyltransferase: pflB (YE5303_13711).
Pyruvate => (S)-2-Acetolactate. (S)-2-Acetolactate + CO2 <=> 2 Pyruvate (R00226, EC 2.2.1.6). Catalysed by acetolactate synthase I/II/III large subunit: ilvB (YE5303_19071), ilvI (YE5303_26811), budB (YE5303_38481), ilvG (YE5303_40891); acetolactate synthase I/III small subunit: ilvN (YE5303_19081), ilvH (YE5303_26801); acetolactate synthase II small subunit: ilvM (YE5303_40901).
(S)-2-Acetolactate => (R)-Acetoin. (S)-2-Acetolactate <=> (R)-Acetoin + CO2 (R02948, EC 4.1.1.5). Catalysed by acetolactate decarboxylase: budA (YE5303_38471).
Pyruvate => Acetyl-CoA. 2 Reduced ferredoxin + Acetyl-CoA + CO2 + 2 H+ <=> 2 Oxidized ferredoxin + Pyruvate + CoA (R01196, EC 1.2.7.1). Catalysed by pyruvate-ferredoxin/flavodoxin oxidoreductase: nifJ (YE5303_19471).
Butanal => Butanoyl-CoA. Butanal + CoA + NAD+ <=> Butanoyl-CoA + NADH + H+ (R01172, EC 1.2.1.10). Catalysed by acetaldehyde dehydrogenase / alcohol dehydrogenase: adhE (YE5303_17691).
Crotonoyl-CoA => Butanoyl-CoA. Butanoyl-CoA + NAD+ <=> Crotonoyl-CoA + NADH + H+ (R01171, EC 1.3.1.44). Catalysed by enoyl-[acyl-carrier protein] reductase / trans-2-enoyl-CoA reductase (NAD+): YE5303_40341.
Crotonoyl-CoA <=> (S)-3-Hydroxybutanoyl-CoA. (S)-3-Hydroxybutanoyl-CoA <=> Crotonoyl-CoA + H2O (R03026, EC 4.2.1.17). Catalysed by 3-hydroxyacyl-CoA dehydrogenase / enoyl-CoA hydratase / 3-hydroxybutyryl-CoA epimerase: faoA (YE5303_10711); 3-hydroxyacyl-CoA dehydrogenase / enoyl-CoA hydratase / 3-hydroxybutyryl-CoA epimerase / enoyl-CoA isomerase: fadB (YE5303_42071).
(S)-3-Hydroxybutanoyl-CoA <=> Acetoacetyl-CoA. (S)-3-Hydroxybutanoyl-CoA + NAD+ <=> Acetoacetyl-CoA + NADH + H+ (R01975, EC 1.1.1.35). Catalysed by 3-hydroxyacyl-CoA dehydrogenase / enoyl-CoA hydratase / 3-hydroxybutyryl-CoA epimerase: faoA; 3-hydroxyacyl-CoA dehydrogenase / enoyl-CoA hydratase / 3-hydroxybutyryl-CoA epimerase / enoyl-CoA isomerase: fadB.
(S)-3-Hydroxybutanoyl-CoA <=> (R)-3-Hydroxybutanoyl-CoA (R03276, EC 5.1.2.3). Catalysed by 3-hydroxyacyl-CoA dehydrogenase / enoyl-CoA hydratase / 3-hydroxybutyryl-CoA epimerase: faoA; 3-hydroxyacyl-CoA dehydrogenase / enoyl-CoA hydratase / 3-hydroxybutyryl-CoA epimerase / enoyl-CoA isomerase: fadB.

Compounds on the reference map, across all species:
Pyruvate; Acetyl-CoA; L-Glutamate; 2-Oxoglutarate; Succinate; Succinyl-CoA; Fumarate; Methanol; Butanoyl-CoA; Acetoacetate; Acetone; Succinate semialdehyde; Butanoic acid; Acetoacetyl-CoA; 4-Aminobutanoate; (S)-3-Hydroxy-3-methylglutaryl-CoA; (R)-Malate; Diacetyl; (R)-Acetoin; Crotonoyl-CoA; 4-Hydroxybutanoic acid; (R)-3-Hydroxybutanoate; (S)-3-Hydroxybutanoyl-CoA; Maleic acid; Butanal; (S)-Acetoin; Propan-2-ol; Vinylacetyl-CoA; Glutaconyl-1-CoA; Butanoylphosphate; 2-Hydroxyglutarate; (R,R)-Butane-2,3-diol; (S,S)-Butane-2,3-diol; 2-Hydroxyglutaryl-CoA; (R)-3-Hydroxybutanoyl-CoA; (R)-3-((R)-3-Hydroxybutanoyloxy)butanoate; (S)-2-Acetolactate; 1-Butanol; Poly-beta-hydroxybutyrate; 3-Butynoate; 3-Butyn-1-al; 3-Butyn-1-ol; 4-Hydroxybutyryl-CoA; Methyl acetate; meso-2,3-Butanediol; Propane; Butane

Related pathways:
Glycolysis / Gluconeogenesis; Citrate cycle (TCA cycle); Alanine, aspartate and glutamate metabolism; Arginine and proline metabolism; Pyruvate metabolism; Vitamin B6 metabolism
